# Cardiolipin Biosynthesis CL(18:1(9Z)/16:0/20:5(5Z,8Z,11Z,14Z,17Z)/16:0) (SMP0291617)

Organism: Mus musculus
Category: Metabolite Pathway / Metabolic

## Description
Cardiolipin (CL) is an important component of the inner mitochondrial membrane where it constitutes about 20% of the total lipid composition. It is essential for the optimal function of numerous enzymes that are involved in mitochondrial energy metabolism (Wikipedia). Cardiolipin biosynthesis occurs mainly in the mitochondria, but there also exists an alternative synthesis route for CDP-diacylglycerol that takes place in the endoplasmic reticulum. This second route may supplement this pathway. All membrane-localized enzymes are coloured dark green in the image. First, dihydroxyacetone phosphate (or glycerone phosphate) from glycolysis is used by the cytosolic enzyme glycerol-3-phosphate dehydrogenase [NAD(+)] to synthesize sn-glycerol 3-phosphate. Second, the mitochondrial outer membrane enzyme glycerol-3-phosphate acyltransferase esterifies an acyl-group to the sn-1 position of sn-glycerol 3-phosphate to form 1-acyl-sn-glycerol 3-phosphate (lysophosphatidic acid or LPA). Third, the enzyme 1-acyl-sn-glycerol-3-phosphate acyltransferase converts LPA into phosphatidic acid (PA or 1,2-diacyl-sn-glycerol 3-phosphate) by esterifying an acyl-group to the sn-2 position of the glycerol backbone. PA is then transferred to the inner mitochondrial membrane to continue cardiolipin synthesis. Fourth, magnesium-dependent phosphatidate cytidylyltransferase catalyzes the conversion of PA into CDP-diacylglycerol. Fifth, CDP-diacylglycerol--glycerol-3-phosphate 3-phosphatidyltransferase synthesizes phosphatidylglycerophosphate (PGP). Sixth, phosphatidylglycerophosphatase and protein-tyrosine phosphatase dephosphorylates PGP to form phosphatidylglycerol (PG). Last, cardiolipin synthase catalyzes the synthesis of cardiolipin by transferring a phosphatidyl group from a second CDP-diacylglycerol to PG. It requires a divalent metal cation cofactor.

## Proteins
Glycerol-3-phosphate dehydrogenase [NAD(+)], cytoplasmic (Gpd1, P13707); Glycerol-3-phosphate dehydrogenase [NAD(+)], cytoplasmic (Gpd1, Q5DTS5); 1-Acyl-sn-glycerol-3-phosphate acyltransferase epsilon (Agpat5, Q9D1E8); 1-acyl-sn-glycerol-3-phosphate acyltransferase epsilon (Agpat5, Q8CGN6); Phosphatidate cytidylyltransferase 2 (Cds2, Q99L43); Phosphatidate cytidylyltransferase 2 (Cds2, Q6NSU1); CDP-diacylglycerol--glycerol-3-phosphate 3-phosphatidyltransferase, mitochondrial (Pgs1, Q8BHF7); CDP-diacylglycerol--glycerol-3-phosphate 3-phosphatidyltransferase, mitochondrial (Pgs1, Q8R4R7); Phosphatidylglycerophosphatase and protein-tyrosine phosphatase 1 (Ptpmt1, Q66GT5); Phosphatidylglycerophosphatase and protein-tyrosine phosphatase 1 (Ptpmt1, Q9D622); Glycerol-3-phosphate acyltransferase; Cardiolipin synthase

## Genes in the diagram
Gpam, Crls1

## Metabolites
CDP-DG(18:1(9Z)/16:0); Coenzyme A; Cytidine monophosphate; Cytidine triphosphate; Dihydroxyacetone phosphate; Glycerol 3-phosphate; Hydrogen Ion; LysoPA(18:1(9Z)/0:0); NAD; NADH; Oleoyl-CoA; PA(18:1(9Z)/16:0); PG(16:0/16:0); PGP(18:1(9Z)/16:0); Phosphate; Pyrophosphate; Water

## Reactions among these elements
1. Cytidine triphosphate + PA(18:1(9Z)/16:0) => Pyrophosphate + CDP-DG(18:1(9Z)/16:0); enzyme: Phosphatidate cytidylyltransferase 2 (Cds2)
2. Dihydroxyacetone phosphate + NADH => Glycerol 3-phosphate + NAD; enzyme: Glycerol-3-phosphate dehydrogenase [NAD(+)], cytoplasmic (Gpd1)
3. CDP-DG(18:1(9Z)/16:0) + Glycerol 3-phosphate => PGP(18:1(9Z)/16:0) + Cytidine monophosphate; enzyme: CDP-diacylglycerol--glycerol-3-phosphate 3-phosphatidyltransferase, mitochondrial (Pgs1)
4. Oleoyl-CoA + Glycerol 3-phosphate => Coenzyme A + LysoPA(18:1(9Z)/0:0); enzyme: Glycerol-3-phosphate acyltransferase (Gpam), glycerol-3-phosphate acyltransferase

## References
PMID 3027100, PMID 3755721, PMID 3015943, PMID 1721057, PMID 16682971, PMID 16141072